A KEGG organism pathway
Organism: Bacillus velezensis TrigoCor1448 (Prokaryotes > Bacteria > Bacilli > Bacillus)
Genes are placed on KEGG's reference pathway by orthology. The organism may not use every step.

Genes:
ddl (AJ82_02695): D-alanine--D-alanine ligase [K01921; EC 6.3.2.4]
AJ82_02750: alanine racemase [K01775; EC 5.1.1.1]
AJ82_12775: alanine racemase [K01775; EC 5.1.1.1]
AJ82_02700: UDP-N-acetylmuramoyl-tripeptide--D-alanyl-D-alanine ligase [K01929; EC 6.3.2.10]
AJ82_08605: phospho-N-acetylmuramoyl-pentapeptide-transferase [K01000; EC 2.7.8.13]
AJ82_08620: UDP-diphospho-muramoylpentapeptide beta-N-acetylglucosaminyltransferase [K02563; EC 2.4.1.227]
AJ82_11025: peptidase M15 [K07260; EC 3.4.17.14]

The pathway described above: Vancomycin resistance - Bacillus velezensis TrigoCor1448
KEGG pathway bamt01502
Class: Human Diseases > Drug resistance: antimicrobial

Vancomycin (VCM) is a glycopeptide antibiotic agent that inhibits the synthesis of peptidolgycan in the production of bacterial cell walls. It is active in most Gram-positive bacteria and acts by binding to the D-Ala-D-Ala C-terminus of pentapeptide, thus blocking the addition of subunits to the peptidoglycan backbone. The resistance to VCM was first described among enterococci in the late 1980s in Europe. Subsequently, vancomycin-resistant enteococci (VRE) have been observed in many countries. The genes encoding resistance are carried on plasmids that can tranfer themselves from cell to cell and on tranponsons that can jump from plamids to the chromosome. Up to now, at least six resistance operon types are characterized, namely VanA, VanB, VanC, VanD, VanE and VanG. The VanA and VanB operons are detected on plasmids or in the chromosome, whereas the rest are found in the chromosome. In addition, Streptomyces, which is non-pathogenic, non-glycopeptide-producing actinomycete, also shows high-level resistance to VCM. In Streptomyces, novel genes (vanK and vanJ) are characterized with no counterparts found in the resistance clusters of pathogenic bacteria. The expression of vancomycin resistance pathway is induced by the VanS-VanR two component system, and D-Ala-D-Lac or D-Ala-D-Ser dipsipeptides are formed in place of D-Ala-D-Ala dipeptide. Thus, VCM cannot bind to pentadepsipeptide[D-Lac] or pentadepsipeptide[D-Ser]. The D-Ala-D-Lac variation shows high levels of resistance to VCM, especially in VanA type, wheras the D-Ala-D-Ser variation shows low levels of resistance. The modified pepidoglycan can interact with cross-linking enzymes (PBPs), thus cell wall is successfully formed.
